Phenylalanine, tyrosine and tryptophan biosynthesis in Streptococcus pneumoniae serotype 1 (strain INV104)
Subsystem of Path2Models BMID000000142242, a genome-scale metabolic model of Streptococcus pneumoniae serotype 1 (strain INV104). It holds 22 reactions and 18 genes.
The model assigns no subsystems; reactions are grouped by the KEGG pathway of their KEGG reaction, so a group may be only a fragment of its pathway. Arrows are two-way because the pipeline did not curate directions.

1. L-serine hydro-lyase [adding 1-C-(indol-3-yl)glycerol 3-phosphate; L-tryptophan and glyceraldehyde-3-phosphate-forming], EC 4.2.1.20
   H2O + D-glyceraldehyde 3-phosphate + L-tryptophan zwitterion <-> L-serine + (1S,2R)-1-C-(indol-3-yl)glycerol 3-phosphate(2-)  (intracellular)
   Genes: INV104_15590 or INV104_15600
   KEGG R02722

2. (1S,2R)-1-C-(indol-3-yl)glycerol 3-phosphate D-glyceraldehyde-3-phosphate-lyase, EC 4.1.2.8, 4.2.1.20
   indole + D-glyceraldehyde 3-phosphate <-> (1S,2R)-1-C-(indol-3-yl)glycerol 3-phosphate(2-)  (intracellular)
   Genes: INV104_15590
   KEGG R02340

3. 1-(2-Carboxyphenylamino)-1-deoxy-D-ribulose-5-phosphate carboxy-lyase(cyclizing), EC 4.1.1.48
   H(+) + 1-(2-carboxylatophenylamino)-1-deoxy-D-ribulose 5-phosphate(3-) <-> CO(2) + H2O + (1S,2R)-1-C-(indol-3-yl)glycerol 3-phosphate(2-)  (intracellular)
   Genes: INV104_15620
   KEGG R03508

4. prephenate hydro-lyase (decarboxylating; phenylpyruvate-forming), EC 1.3.1.12, 4.2.1.51, 4.2.1.91
   H(+) + prephenate <-> CO(2) + H2O + keto-phenylpyruvate  (intracellular)
   Genes: INV104_11650
   KEGG R01373

5. L-arogenate hydro-lyase (decarboxylating; L-phenylalanine-forming), EC 4.2.1.51, 4.2.1.91
   H(+) + L-arogenate(1-) <-> CO(2) + H2O + L-phenylalanine  (intracellular)
   Genes: INV104_11650
   KEGG R00691

6. Prephenate:NAD+ oxidoreductase(decarboxylating), EC 1.3.1.12, 1.3.1.43, 1.3.1.52
   prephenate + NAD(+) <-> NADH(2-) + CO(2) + 3-(4-hydroxyphenyl)pyruvate  (intracellular)
   Genes: INV104_11690
   KEGG R01728

7. Prephenate:NADP+ oxidoreductase(decarboxylating), EC 1.3.1.13, 1.3.1.43
   CO(2) + 3-(4-hydroxyphenyl)pyruvate + NADPH <-> NADP(+) + prephenate  (intracellular)
   Genes: INV104_11690
   KEGG R01730

8. Shikimate:NADP+ 3-oxidoreductase, EC 1.1.1.25, 1.1.1.282
   H(+) + NADPH + 3-Dehydroshikimate <-> NADP(+) + shikimate  (intracellular)
   Genes: INV104_11720
   KEGG R02413

9. ATP:shikimate 3-phosphotransferase, EC 2.7.1.71
   H(+) + 3-phosphoshikimate + ADP <-> ATP + shikimate  (intracellular)
   Genes: INV104_11660
   KEGG R02412

10. Shikimate:pyrroloquinoline-quinone 3-oxidoreductase, EC 1.1.5.8, 1.1.99.25
   3-Dehydroshikimate + pyrroloquinoline quinol(3-) <-> pyrroloquinoline quinone + shikimate  (intracellular)
   Genes: INV104_11720
   KEGG R02415

11. shikimate:NAD+ 3-oxidoreductase, EC 1.1.1.-, 1.1.1.25, 1.1.1.282
   H(+) + NADH(2-) + 3-Dehydroshikimate <-> shikimate + NAD(+)  (intracellular)
   Genes: INV104_11720
   KEGG R06847

12. Chorismate pyruvatemutase, EC 5.4.99.5
   chorismate(2-) <-> prephenate  (intracellular)
   Genes: INV104_11180
   KEGG R01715

13. L-serine hydro-lyase (adding indole; L-tryptophan-forming), EC 4.2.1.122, 4.2.1.20
   H2O + L-tryptophan zwitterion <-> indole + L-serine  (intracellular)
   Genes: INV104_15600 or INV104_15590
   KEGG R00674

14. Phosphoenolpyruvate:D-erythrose-4-phosphate C-(1-carboxyvinyl)transferase (phosphate hydrolysing, 2-carboxy-2-oxoethyl-forming), EC 2.5.1.54, 4.1.2.15
   H2O + D-erythrose 4-phosphate(2-) + phosphoenolpyruvate <-> 7-phospho-2-dehydro-3-deoxy-D-arabino-heptonate + phosphate  (intracellular)
   Genes: INV104_14480 or INV104_14490
   KEGG R01826

15. 2-Dehydro-3-deoxy-D-arabino-heptonate 7-phosphate phosphate-lyase (cyclyzing), EC 4.2.3.4, 4.6.1.3
   (-)-3-dehydroquinate + phosphate <-> 7-phospho-2-dehydro-3-deoxy-D-arabino-heptonate  (intracellular)
   Genes: INV104_11710
   KEGG R03083

16. N-(5-Phospho-D-ribosyl)anthranilate:pyrophosphate phosphoribosyl-transferase, EC 2.4.2.18
   anthranilate + 5-phosphoribosyl diphosphate <-> diphosphate(3-) + N-(5-phosphonato-beta-D-ribosyl)anthranilate  (intracellular)
   Genes: INV104_15630
   KEGG R01073

17. N-(5-Phospho-beta-D-ribosyl)anthranilate ketol-isomerase, EC 5.3.1.24
   N-(5-phosphonato-beta-D-ribosyl)anthranilate <-> 1-(2-carboxylatophenylamino)-1-deoxy-D-ribulose 5-phosphate(3-)  (intracellular)
   Genes: INV104_15610
   KEGG R03509

18. chorismate pyruvate-lyase (amino-accepting; anthranilate-forming), EC 4.1.3.27
   H(+) + anthranilate + H2O + pyruvate <-> NH4(+) + chorismate(2-)  (intracellular)
   Genes: INV104_15640 or INV104_15650
   KEGG R00985

19. 5-O-(1-Carboxyvinyl)-3-phosphoshikimate phosphate-lyase (chorismate-forming), EC 4.2.3.5
   chorismate(2-) + phosphate <-> 5-O-(1-carboxylatovinyl)-3-phosphonatoshikimate  (intracellular)
   Genes: INV104_11700
   KEGG R01714

20. Phosphoenolpyruvate:3-phosphoshikimate 5-O-(1-carboxyvinyl)-transferase, EC 2.5.1.19
   3-phosphoshikimate + phosphoenolpyruvate <-> 5-O-(1-carboxylatovinyl)-3-phosphonatoshikimate + phosphate  (intracellular)
   Genes: INV104_11670
   KEGG R03460

21. Chorismate pyruvate-lyase (amino-accepting), EC 4.1.3.27
   H(+) + anthranilate + pyruvate + L-glutamate <-> chorismate(2-) + L-glutamine zwitterion  (intracellular)
   Genes: INV104_15640 or INV104_15650
   KEGG R00986

22. 3-Dehydroquinate hydro-lyase, EC 4.2.1.10
   H2O + 3-Dehydroshikimate <-> (-)-3-dehydroquinate  (intracellular)
   Genes: INV104_11730
   KEGG R03084

Genes: INV104_15590, INV104_15600, INV104_14480, INV104_14490, INV104_11700, INV104_15620, INV104_15610, INV104_15630, INV104_15640, INV104_15650, INV104_11180, INV104_11650, INV104_11690, INV104_11670, INV104_11660, INV104_11720, INV104_11730, INV104_11710